A KEGG organism pathway
Organism: Aquitalea sp. USM4 (Prokaryotes > Bacteria > Betaproteobacteria > Aquitalea)
Genes are placed on KEGG's reference pathway by orthology. The organism may not use every step.

Reaction sequence 1:
1) D-Fructose 6-phosphate => D-Glucosamine 6-phosphate. L-Glutamine + D-Fructose 6-phosphate <=> L-Glutamate + D-Glucosamine 6-phosphate (R00768, EC 2.6.1.16). Catalysed by glutamine---fructose-6-phosphate transaminase (isomerizing): DKK66_08655, glmS (DKK66_09155).
2) D-Glucosamine 6-phosphate => alpha-D-Glucosamine 1-phosphate. alpha-D-Glucosamine 1-phosphate <=> D-Glucosamine 6-phosphate (R02060, EC 5.4.2.10). Catalysed by phosphoglucosamine mutase: DKK66_04265.
3) alpha-D-Glucosamine 1-phosphate => N-Acetyl-alpha-D-glucosamine 1-phosphate. Acetyl-CoA + alpha-D-Glucosamine 1-phosphate <=> CoA + N-Acetyl-alpha-D-glucosamine 1-phosphate (R05332, EC 2.3.1.157). Catalysed by bifunctional UDP-N-acetylglucosamine pyrophosphorylase / glucosamine-1-phosphate N-acetyltransferase: glmU (DKK66_09145).
4) N-Acetyl-alpha-D-glucosamine 1-phosphate => UDP-N-acetyl-alpha-D-glucosamine. UTP + N-Acetyl-alpha-D-glucosamine 1-phosphate <=> Diphosphate + UDP-N-acetyl-alpha-D-glucosamine (R00416, EC 2.7.7.23). Catalysed by bifunctional UDP-N-acetylglucosamine pyrophosphorylase / glucosamine-1-phosphate N-acetyltransferase: glmU.
5) UDP-N-acetyl-alpha-D-glucosamine => UDP-N-acetyl-3-(1-carboxyvinyl)-D-glucosamine. Phosphoenolpyruvate + UDP-N-acetyl-alpha-D-glucosamine <=> UDP-N-acetyl-3-(1-carboxyvinyl)-D-glucosamine + Orthophosphate (R00660, EC 2.5.1.7). Catalysed by UDP-N-acetylglucosamine 1-carboxyvinyltransferase: murA (DKK66_05130).
6) UDP-N-acetyl-3-(1-carboxyvinyl)-D-glucosamine => UDP-N-acetylmuramate. UDP-N-acetylmuramate + NAD+ <=> UDP-N-acetyl-3-(1-carboxyvinyl)-D-glucosamine + NADH + H+ (R03191, EC 1.3.1.98). Catalysed by UDP-N-acetylmuramate dehydrogenase: DKK66_01970. Alternatively: UDP-N-acetylmuramate + NADP+ <=> UDP-N-acetyl-3-(1-carboxyvinyl)-D-glucosamine + NADPH + H+ (R03192, EC 1.3.1.98). Catalysed by UDP-N-acetylmuramate dehydrogenase: DKK66_01970.

Reaction sequence 2:
1) Sedoheptulose 7-phosphate <=> D-glycero-beta-D-manno-Heptose 7-phosphate (R05645, EC 5.3.1.28). Catalysed by D-sedoheptulose 7-phosphate isomerase: gmhA (DKK66_07805), DKK66_09050.
2) D-glycero-beta-D-manno-Heptose 7-phosphate => D-glycero-beta-D-manno-Heptose 1,7-bisphosphate. ATP + D-glycero-beta-D-manno-Heptose 7-phosphate <=> ADP + D-glycero-beta-D-manno-Heptose 1,7-bisphosphate (R05646, EC 2.7.1.167). Catalysed by D-glycero-beta-D-manno-heptose-7-phosphate kinase: rfaE1 (DKK66_13030).
3) D-glycero-beta-D-manno-Heptose 1,7-bisphosphate => D-glycero-beta-D-manno-Heptose 1-phosphate. D-glycero-beta-D-manno-Heptose 1,7-bisphosphate + H2O <=> D-glycero-beta-D-manno-Heptose 1-phosphate + Orthophosphate (R05647, EC 3.1.3.82). Catalysed by D-glycero-D-manno-heptose 1,7-bisphosphate phosphatase: DKK66_12015.
4) D-glycero-beta-D-manno-Heptose 1-phosphate => ADP-D-glycero-beta-D-manno-heptose. ATP + D-glycero-beta-D-manno-Heptose 1-phosphate <=> Diphosphate + ADP-D-glycero-beta-D-manno-heptose (R05644, EC 2.7.7.70). Catalysed by D-glycero-beta-D-manno-heptose 1-phosphate adenylyltransferase: rfaE2 (DKK66_08345).
5) ADP-D-glycero-beta-D-manno-heptose <=> ADP-L-glycero-beta-D-manno-heptose (R05176, EC 5.1.3.20). Catalysed by ADP-L-glycero-D-manno-heptose 6-epimerase: rfaD (DKK66_13035).

Reaction sequence 3:
1) D-Ribulose 5-phosphate => D-Arabinose 5-phosphate. D-Arabinose 5-phosphate <=> D-Ribulose 5-phosphate (R01530, EC 5.3.1.13). Catalysed by arabinose-5-phosphate isomerase: DKK66_03510.
2) D-Arabinose 5-phosphate => 3-Deoxy-D-manno-octulosonate 8-phosphate. 3-Deoxy-D-manno-octulosonate 8-phosphate + Orthophosphate <=> Phosphoenolpyruvate + D-Arabinose 5-phosphate + H2O (R03254, EC 2.5.1.55). Catalysed by 2-dehydro-3-deoxyphosphooctonate aldolase (KDO 8-P synthase): DKK66_12530.
3) 3-Deoxy-D-manno-octulosonate 8-phosphate => 3-Deoxy-D-manno-octulosonate. 3-Deoxy-D-manno-octulosonate 8-phosphate + H2O <=> 3-Deoxy-D-manno-octulosonate + Orthophosphate (R03350, EC 3.1.3.45). Catalysed by 3-deoxy-D-manno-octulosonate 8-phosphate phosphatase (KDO 8-P phosphatase): DKK66_03515.
4) 3-Deoxy-D-manno-octulosonate => CMP-3-deoxy-D-manno-octulosonate. CTP + 3-Deoxy-D-manno-octulosonate <=> Diphosphate + CMP-3-deoxy-D-manno-octulosonate (R03351, EC 2.7.7.38). Catalysed by 3-deoxy-manno-octulosonate cytidylyltransferase (CMP-KDO synthetase): DKK66_03595.

Reaction sequence 4:
1) D-Glucose 1-phosphate => dTDP-glucose. dTTP + D-Glucose 1-phosphate <=> Diphosphate + dTDP-glucose (R02328, EC 2.7.7.24). Catalysed by glucose-1-phosphate thymidylyltransferase: rfbA (DKK66_10225).
2) dTDP-glucose => dTDP-4-oxo-6-deoxy-D-glucose. dTDP-glucose <=> dTDP-4-oxo-6-deoxy-D-glucose + H2O (R06513, EC 4.2.1.46). Catalysed by dTDP-glucose 4,6-dehydratase: rfbB (DKK66_10235).
3) dTDP-4-oxo-6-deoxy-D-glucose <=> dTDP-4-dehydro-beta-L-rhamnose (R06514, EC 5.1.3.13). Catalysed by dTDP-4-dehydrorhamnose 3,5-epimerase: DKK66_10200, rfbC (DKK66_10220).
4) dTDP-4-dehydro-beta-L-rhamnose => dTDP-L-rhamnose. dTDP-L-rhamnose + NADP+ <=> dTDP-4-dehydro-beta-L-rhamnose + NADPH + H+ (R02777, EC 1.1.1.133). Catalysed by dTDP-4-dehydrorhamnose reductase: rfbD (DKK66_10230).

Reaction sequence 5:
1) 1,6-Anhydro-N-acetyl-beta-muramate => N-Acetylmuramic acid 6-phosphate. ATP + 1,6-Anhydro-N-acetyl-beta-muramate + H2O <=> ADP + N-Acetylmuramic acid 6-phosphate (R12755, EC 2.7.1.170). Catalysed by anhydro-N-acetylmuramic acid kinase: DKK66_17170.
2) N-Acetylmuramic acid 6-phosphate => N-Acetylmuramate. N-Acetylmuramic acid 6-phosphate + H2O <=> N-Acetylmuramate + Orthophosphate (R11785, EC 3.1.3.105). Catalysed by N-acetyl-D-muramate 6-phosphate phosphatase: DKK66_17665.
3) N-Acetylmuramate => N-Acetylmuramic acid alpha-1-phosphate. N-Acetylmuramate + ATP <=> N-Acetylmuramic acid alpha-1-phosphate + ADP (R11024, EC 2.7.1.221). Catalysed by N-acetylmuramate 1-kinase: DKK66_05800.
4) N-Acetylmuramic acid alpha-1-phosphate => UDP-N-acetylmuramate. N-Acetylmuramic acid alpha-1-phosphate + UTP <=> UDP-N-acetylmuramate + Diphosphate (R11025, EC 2.7.7.99). Catalysed by N-acetyl-alpha-D-muramate 1-phosphate uridylyltransferase: DKK66_05795.

Reaction sequence 6:
1) alpha-D-Glucose => alpha-D-Glucose 6-phosphate. ATP + alpha-D-Glucose <=> ADP + alpha-D-Glucose 6-phosphate (R01786, EC 2.7.1.2). Catalysed by glucokinase: DKK66_06705.
2) alpha-D-Glucose 6-phosphate => D-Glucose 1-phosphate. D-Glucose 1-phosphate <=> alpha-D-Glucose 6-phosphate (R00959, EC 5.4.2.2). Catalysed by phosphomannomutase / phosphoglucomutase: DKK66_17010.
3) D-Glucose 1-phosphate => UDP-glucose. UTP + D-Glucose 1-phosphate <=> Diphosphate + UDP-glucose (R00289, EC 2.7.7.9). Catalysed by UTP--glucose-1-phosphate uridylyltransferase: galU (DKK66_04835); UTP---glucose-1-phosphate uridylyltransferase: DKK66_15860.

Reaction sequence 7:
1) D-Fructose 6-phosphate <=> D-Mannose 6-phosphate. D-Mannose 6-phosphate <=> D-Fructose 6-phosphate (R00772, EC 5.3.1.8). Catalysed by mannose-1-phosphate guanylyltransferase / mannose-6-phosphate isomerase: DKK66_15865.
2) D-Mannose 6-phosphate <=> D-Mannose 1-phosphate (R01818, EC 5.4.2.8). Catalysed by phosphomannomutase / phosphoglucomutase: DKK66_17010.
3) D-Mannose 1-phosphate => GDP-mannose. GTP + D-Mannose 1-phosphate <=> Diphosphate + GDP-mannose (R00885, EC 2.7.7.13). Catalysed by mannose-1-phosphate guanylyltransferase: DKK66_15860; mannose-1-phosphate guanylyltransferase / mannose-6-phosphate isomerase: DKK66_15865.

Reaction sequence 8:
1) UDP-N-acetyl-alpha-D-glucosamine <=> UDP-N-acetyl-D-mannosamine (R00420, EC 5.1.3.14). Catalysed by UDP-N-acetylglucosamine 2-epimerase (non-hydrolysing): DKK66_11280, DKK66_17305.
2) UDP-N-acetyl-D-mannosamine => UDP-N-acetyl-D-mannosaminouronate. UDP-N-acetyl-D-mannosamine + 2 NAD+ + H2O <=> UDP-N-acetyl-D-mannosaminouronate + 2 NADH + 2 H+ (R03317, EC 1.1.1.336). Catalysed by UDP-N-acetyl-D-mannosaminuronic acid dehydrogenase: DKK66_11285.

Reaction sequence 9 (genes listed for only part of it):
1) D-Glucose 1-phosphate => CDP-glucose. CTP + D-Glucose 1-phosphate <=> Diphosphate + CDP-glucose (R00956, EC 2.7.7.33). Catalysed by glucose-1-phosphate cytidylyltransferase: rfbF (DKK66_10215).
2) CDP-glucose => CDP-4-dehydro-6-deoxy-D-glucose. CDP-glucose <=> CDP-4-dehydro-6-deoxy-D-glucose + H2O (R02426, EC 4.2.1.45). Catalysed by CDP-glucose 4,6-dehydratase: rfbG (DKK66_10210).
3) CDP-4-dehydro-6-deoxy-D-glucose => CDP-4-dehydro-3,6-dideoxy-D-glucose. CDP-4-dehydro-3,6-dideoxy-D-glucose + NAD+ + H2O <=> CDP-4-dehydro-6-deoxy-D-glucose + NADH + H+ (R03391, EC 1.17.1.1). Catalysed by CDP-4-dehydro-6-deoxyglucose reductase, E3: DKK66_04215; CDP-4-dehydro-6-deoxyglucose reductase, E1: DKK66_10205. Alternatively: CDP-4-dehydro-3,6-dideoxy-D-glucose + NADP+ + H2O <=> CDP-4-dehydro-6-deoxy-D-glucose + NADPH + H+ (R03392, EC 1.17.1.1). Catalysed by CDP-4-dehydro-6-deoxyglucose reductase, E3: DKK66_04215; CDP-4-dehydro-6-deoxyglucose reductase, E1: DKK66_10205.
4) CDP-4-dehydro-3,6-dideoxy-D-glucose => CDP-3,6-dideoxy-D-glucose. Reaction R04265. No gene is listed for this step.
5) CDP-3,6-dideoxy-D-glucose => CDP-3,6-dideoxy-D-mannose. Reaction R04266. No gene is listed for this step.

Reaction sequence 10 (genes listed for only part of it):
1) UDP-N-acetyl-alpha-D-glucosamine => UDP-N-acetyl-2-amino-2-deoxy-D-glucuronate. UDP-N-acetyl-alpha-D-glucosamine + 2 NAD+ + H2O <=> UDP-N-acetyl-2-amino-2-deoxy-D-glucuronate + 2 NADH + 2 H+ (R00421, EC 1.1.1.136). Catalysed by UDP-N-acetyl-D-glucosamine dehydrogenase: DKK66_05310.
2) UDP-N-acetyl-2-amino-2-deoxy-D-glucuronate => UDP-2-acetamido-2-deoxy-alpha-D-ribo-hex-3-uluronate. UDP-N-acetyl-2-amino-2-deoxy-D-glucuronate + NAD+ <=> UDP-2-acetamido-2-deoxy-alpha-D-ribo-hex-3-uluronate + NADH + H+ (R10140, EC 1.1.1.335). Catalysed by UDP-N-acetyl-2-amino-2-deoxyglucuronate dehydrogenase: DKK66_05305.
3) UDP-2-acetamido-2-deoxy-alpha-D-ribo-hex-3-uluronate => UDP-2-acetamido-3-amino-2,3-dideoxy-alpha-D-glucuronate. UDP-2-acetamido-2-deoxy-alpha-D-ribo-hex-3-uluronate + L-Glutamate <=> UDP-2-acetamido-3-amino-2,3-dideoxy-alpha-D-glucuronate + 2-Oxoglutarate (R10141, EC 2.6.1.98). Catalysed by UDP-2-acetamido-2-deoxy-ribo-hexuluronate aminotransferase: DKK66_05290.
4) UDP-2-acetamido-3-amino-2,3-dideoxy-alpha-D-glucuronate => UDP-2,3-diacetamido-2,3-dideoxy-alpha-D-glucuronate. Acetyl-CoA + UDP-2-acetamido-3-amino-2,3-dideoxy-alpha-D-glucuronate <=> CoA + UDP-2,3-diacetamido-2,3-dideoxy-alpha-D-glucuronate (R10100, EC 2.3.1.201). Catalysed by UDP-2-acetamido-3-amino-2,3-dideoxy-glucuronate N-acetyltransferase: DKK66_05295.
5) UDP-2,3-diacetamido-2,3-dideoxy-alpha-D-glucuronate => UDP-2,3-diacetamido-2,3-dideoxy-alpha-D-mannuronate. Reaction R09600. No gene is listed for this step.

Reaction sequence 11 (genes listed for only part of it):
1) Sedoheptulose 7-phosphate <=> D-glycero-alpha-D-manno-Heptose 7-phosphate (R09769, EC 5.3.1.28). Catalysed by D-sedoheptulose 7-phosphate isomerase: gmhA, DKK66_09050.
2) D-glycero-alpha-D-manno-Heptose 7-phosphate => D-glycero-alpha-D-manno-Heptose 1,7-bisphosphate. Reaction R09770. No gene is listed for this step.
3) D-glycero-alpha-D-manno-Heptose 1,7-bisphosphate => D-glycero-alpha-D-manno-Heptose 1-phosphate. D-glycero-alpha-D-manno-Heptose 1,7-bisphosphate + H2O <=> D-glycero-alpha-D-manno-Heptose 1-phosphate + Orthophosphate (R09771, EC 3.1.3.83). Catalysed by D-glycero-D-manno-heptose 1,7-bisphosphate phosphatase: DKK66_12015.
4) D-glycero-alpha-D-manno-Heptose 1-phosphate => GDP-D-glycero-alpha-D-manno-heptose. Reaction R09772. No gene is listed for this step.

Further reactions:
  UDP-N-acetyl-alpha-D-glucosamine => UDP-2-acetamido-4-dehydro-2,6-dideoxyglucose. UDP-N-acetyl-alpha-D-glucosamine <=> UDP-2-acetamido-4-dehydro-2,6-dideoxyglucose + H2O (R10266, EC 4.2.1.135). Catalysed by UDP-N-acetylglucosamine 4,6-dehydratase: DKK66_05235.
  dTDP-4-oxo-6-deoxy-D-glucose => dTDP-4-amino-4,6-dideoxy-D-galactose. dTDP-4-amino-4,6-dideoxy-D-galactose + 2-Oxoglutarate <=> dTDP-4-oxo-6-deoxy-D-glucose + L-Glutamate (R04438, EC 2.6.1.59). Catalysed by dTDP-4-amino-4,6-dideoxygalactose transaminase: DKK66_04760.
  UDP-glucose => UDP-glucuronate. UDP-glucose + H2O + 2 NAD+ <=> UDP-glucuronate + 2 NADH + 2 H+ (R00286, EC 1.1.1.22). Catalysed by UDPglucose 6-dehydrogenase: DKK66_15855.
  alpha-D-Glucose 6-phosphate <=> D-Fructose 6-phosphate (R13199, EC 5.3.1.9). Catalysed by glucose-6-phosphate isomerase: DKK66_06695, DKK66_18140.
  N-Acetyl-D-glucosamine => N-Acetyl-alpha-D-glucosamine 1-phosphate. N-Acetyl-D-glucosamine + ATP <=> N-Acetyl-alpha-D-glucosamine 1-phosphate + ADP (R08968, EC 2.7.1.162, 2.7.1.-). Catalysed by N-acetylmuramate 1-kinase: DKK66_05800.
  D-Fructose => D-Fructose 6-phosphate. ATP + D-Fructose <=> ADP + D-Fructose 6-phosphate (R00760, EC 2.7.1.4). Catalysed by fructokinase: DKK66_16120, DKK66_17385.

Name of this pathway: Biosynthesis of nucleotide sugars - Aquitalea sp. USM4
KEGG pathway aqs01250
Class: Pathway map

Modules complete in this genome:
  CMP-KDO biosynthesis, ribulose-5P => CMP-KDO (M00063)
  ADP-LDmanHep biosynthesis, sedoheptulose-7P => ADP-LDmanHep (M00064)
  UDP-Glc biosynthesis, Glc => UDP-Glc (M00549)
  dTDP-L-Rha biosynthesis, Glc-1P => dTDP-L-Rha (M00793)
  UDP-GlcNAc biosynthesis, prokaryotes, Fru-6P => UDP-GlcNAc (M00909)
  UDP-MurNAc biosynthesis, Fru-6P => UDP-MurNAc (M00995)
  UDP-ManNAcA biosynthesis, UDP-GlcNAc => UDP-ManNAcA (M01014)
  UDP-MurNAc biosynthesis, anhMurNAc => UDP-MurNAc (M00996)
  GDP-Man biosynthesis, Fru-6P => GDP-Man (M01000)
